# Ascorbate and aldarate metabolism - Saccharolobus islandicus M.16.4
KEGG pathway sid00053
Organism: Saccharolobus islandicus M.16.4 (Prokaryotes > Archaea > Thermoproteota > Saccharolobus)
Projected from a reference pathway through KEGG orthologs, so not all of it need apply to this organism.
Class: Metabolism > Carbohydrate metabolism

Reactions:
UDP-glucose => UDP-glucuronate. UDP-glucose + H2O + 2 NAD+ <=> UDP-glucuronate + 2 NADH + 2 H+ (R00286, EC 1.1.1.22). Catalysed by UDPglucose 6-dehydrogenase: M164_0668.
beta-D-Glucuronoside => D-Glucuronate. H2O + beta-D-Glucuronoside <=> D-Glucuronate + Alcohol (R01478, EC 3.2.1.31). Catalysed by beta-glucuronidase: M164_2321.
L-Xylulose 5-phosphate => L-Ribulose 5-phosphate. L-Ribulose 5-phosphate <=> L-Xylulose 5-phosphate (R03244, EC 5.1.3.22). Catalysed by L-ribulose-5-phosphate 3-epimerase: M164_2329.
D-Glucarate <=> 5-Dehydro-4-deoxy-D-glucarate. D-Glucarate <=> 5-Dehydro-4-deoxy-D-glucarate + H2O (R02752, EC 4.2.1.40). Catalysed by glucarate dehydratase: M164_2336.
2,5-Dioxopentanoate <=> 2-Oxoglutarate. 2,5-Dioxopentanoate + NADP+ + H2O <=> 2-Oxoglutarate + NADPH + H+ (R00264, EC 1.2.1.26). Catalysed by 2,5-dioxopentanoate dehydrogenase: M164_2247.
D-Glucarate <=> 2-Dehydro-3-deoxy-D-glucarate. D-Glucarate <=> 2-Dehydro-3-deoxy-D-glucarate + H2O (R08056, EC 4.2.1.40). Catalysed by glucarate dehydratase: M164_2336.
D-Arabinonate <=> 2-Dehydro-3-deoxy-D-xylonate. D-Arabinonate <=> 2-Dehydro-3-deoxy-D-xylonate + H2O (R03032, EC 4.2.1.5). Catalysed by D-arabinonate dehydratase: M164_2242.
2-Dehydro-3-deoxy-D-xylonate <=> 2,5-Dioxopentanoate. 2-Dehydro-3-deoxy-D-xylonate <=> 2,5-Dioxopentanoate + H2O (R09186, EC 4.2.1.141). Catalysed by 2-dehydro-3-deoxy-D-arabinonate dehydratase: M164_2246.
D-Arabinose <=> D-Arabinono-1,4-lactone. D-Arabinose + NADP+ <=> D-Arabinono-1,4-lactone + NADPH + H+ (R01575, EC 1.1.1.427). Catalysed by D-arabinose 1-dehydrogenase (NADP+): M164_0597.
